Histidine metabolism in an organism or community that the file does not name
Subsystem of HOT1A3_2OrMore_nogap_model_SEED_model (wosnat/HOT1A3-model), a genome-scale metabolic model of an organism or community that the file does not name. It holds 16 reactions and 17 genes.
The model file names no subsystems; reactions are grouped by the subsystem or pathway that their identifiers have in BiGG, VMH, KEGG or MetaCyc, so a group may be only a fragment of its pathway.

reaction | equation | compartment | EC | gene rule | PMID
rxn02320_c0: 5-Amino-2-oxopentanoate:2-oxoglutarate aminotransferase | 2-Oxoglutarate + L-histidinol-phosphate ⇌ L-Glutamate + imidazole acetol-phosphate | cytosol_0 | 2.6.1.9 | ACZ81_RS16165 or ACZ81_RS11420 or ACZ81_RS12715 | -
rxn01639_c0: N-Formimino-L-glutamate formiminohydrolase | L-Glutamate + Formamide → H2O + N-Formimino-L-glutamate | cytosol_0 | 3.5.3.8 | ACZ81_RS04155 | -
rxn00789_c0: 1 5 phospho D ribosyl ATP diphosphate phospho alpha D ribosyl transferase | ATP + PRPP → PPi + H+ + Phosphoribosyl-ATP | cytosol_0 | 2.4.2.17 | ACZ81_RS12705 | -
rxn02834_c0: Phosphoribosyl-ATP pyrophosphohydrolase | H2O + Phosphoribosyl-ATP → PPi + 2 H+ + Phosphoribosyl-AMP | cytosol_0 | 3.6.1.31 | ACZ81_RS12740 | -
rxn02835_c0: 1-(5-phospho-D-ribosyl)-AMP 1,6-hydrolase | H2O + Phosphoribosyl-AMP ⇌ phosphoribosylformiminoaicar-phosphate | cytosol_0 | 3.5.4.19 | ACZ81_RS12740 | -
rxn03175_c0: N 5 Phospho D ribosylformimino 5 amino 1 5 phospho D ribosyl 4 imidazolecarboxamide ketol isomerase | H+ + phosphoribosylformiminoaicar-phosphate ⇌ phosphoribulosylformimino-AICAR-phosphate | cytosol_0 | 5.3.1.16 | ACZ81_RS12730 | -
rxn03135_c0: Imidazole-glycerol-3-phosphate synthase | L-Glutamine + phosphoribulosylformimino-AICAR-phosphate → L-Glutamate + 2 H+ + D-erythro-imidazol-glycerol-phosphate + AICAR | cytosol_0 | 2.4.2.-, 4.1.3.-, 4.3.2.10 | ACZ81_RS12725 or ACZ81_RS12735 | -
rxn02473_c0: D-erythro-1-(Imidazol-4-yl)glycerol 3-phosphate hydro-lyase | D-erythro-imidazol-glycerol-phosphate → H2O + imidazole acetol-phosphate | cytosol_0 | 4.2.1.19 | ACZ81_RS12720 | -
rxn02160_c0: L-Histidinol-phosphate phosphohydrolase | H2O + L-histidinol-phosphate → Phosphate + L-Histidinol | cytosol_0 | 3.1.3.15 | ACZ81_RS12720 | -
rxn02159_c0: L-Histidinol:NAD+ oxidoreductase | NAD + L-Histidinol ⇌ NADH + H+ + L-Histidinal | cytosol_0 | 1.1.1.23 | ACZ81_RS12710 | -
rxn00863_c0: L-Histidinal:NAD+ oxidoreductase | H2O + NAD + L-Histidinal → NADH + 2 H+ + L-Histidine | cytosol_0 | 1.1.1.23 | ACZ81_RS12710 | -
rxn00867_c0: L histidine ammonia lyase urocanate forming | L-Histidine → NH3 + Urocanate | cytosol_0 | 4.3.1.3 | ACZ81_RS04175 | -
rxn02085_c0: 4,5-Dihydro-4-oxo-5-imidazolepropanoate hydro-lyase | H+ + 4-Imidazolone-5-propanoate ⇌ H2O + Urocanate | cytosol_0 | 4.2.1.49 | ACZ81_RS04170 | -
rxn01642_c0: 4-imidazolone-5-propanoate amidohydrolase | H2O + H+ + 4-Imidazolone-5-propanoate → N-Formimino-L-glutamate | cytosol_0 | 3.5.2.7 | ACZ81_RS04160 | -
rxn00376_c0: N-Formyl-L-aspartate amidohydrolase | H2O + N-Formyl-L-aspartate ⇌ L-Aspartate + Formate | cytosol_0 | 3.5.1.15, 3.5.1.8 | ACZ81_RS14715 | -
rxn02853_c0: Imidazole acetaldehyde:NAD+ oxidoreductase | H2O + NAD + Imidazole acetaldehyde → NADH + 2 H+ + 4-Imidazoleacetate | cytosol_0 | 1.2.1.3 | ACZ81_RS15990 or ACZ81_RS02375 | -